AGORA2 Bifidobacterium mongoliense DSM 21395: CoA synthesis
Organism: Bifidobacterium mongoliense DSM 21395
9 reactions and 7 genes.

1. 2 dehydropantoate formaldehyde lyase 3 methyl 2 oxobutanoate forming (2DHPL)
   2-Dehydropantoate ⇌ 3-methyl-2-oxobutanoate + formaldehyde  (cytosol)
   Genes: g.239961.CDS.1533

2. acyl-carrier protein synthase (ACPS1), EC 2.7.8.7
   apoprotein + CoA → acyl carrier protein + H+ + adenosine 3,5-bismonophosphate(4-)  (cytosol)
   Genes: g.239961.CDS.990

3. 2-dehydropantoate 2-reductase (DPR), EC 1.1.1.169
   2-Dehydropantoate + H+ + NADPH → NADP+ + (R)-Pantoate  (cytosol)
   Genes: 547043.8.77.peg

4. Pantothenate Kinase (PNTK), EC 2.7.1.33
   ATP + (R)-Pantothenate → D-4-Phosphopantothenate + ADP + H+  (cytosol)
   Genes: 547043.8.102_9.peg

5. (R)-4-Phosphopantothenate:L-Cysteine Ligase Ec:6.3.2.5 (r0671)
   D-4-Phosphopantothenate + CTP + L-cysteine → N-((R)-4-Phosphopantothenoyl)-L-cysteine + CMP + H+ + Diphosphate  (cytosol)
   Genes: 547043.8.101.peg

6. Phosphopantothenoylcysteine Decarboxylase (PPCDC), EC 4.1.1.36
   N-((R)-4-Phosphopantothenoyl)-L-cysteine + H+ → CO2 + Pantetheine 4-phosphate  (cytosol)
   Genes: 547043.8.101.peg

7. Phosphopantetheine Adenylyltransferase (Ec 2.7.7.3) (PTPAT)
   ATP + H+ + Pantetheine 4-phosphate → Dephospho-CoA + Diphosphate  (cytosol)
   Genes: 547043.8.399_15.peg

8. Dephospho Coenzyme A Kinase (DPCOAK), EC 2.7.1.24
   ATP + Dephospho-CoA → ADP + CoA + H+  (cytosol)
   Genes: 547043.8.1045_12.peg

9. ATP:Pantothenate 4-Phosphotransferase (r0578), EC 2.7.1.33
   ATP + pantetheine ⇌ ADP + H+ + Pantetheine 4-phosphate  (cytosol)
   Genes: 547043.8.102_9.peg